Path2Models BMID000000140736: Chlorocyclohexane and chlorobenzene degradation
Organism: Sphingobium chlorophenolicum L-1
25 reactions and 19 genes.
The model assigns no subsystems; reactions are grouped by the KEGG pathway of their KEGG reaction, so a group may be only a fragment of its pathway. Arrows are two-way because the pipeline did not curate directions.

- H2O + trans-dienelactone ⇌ H(+) + maleylacetate in the intracellular. 4-carboxymethylenebut-2-en-4-olide lactonohydrolase (EC 3.1.1.45), encoded by Sphch_1776 or Sphch_2252 or MetaCyc_GJJA_3145_MONOMER or MetaCyc_GJJA_1734_MONOMER or MetaCyc_GJJA_1809_MONOMER or MetaCyc_GJJA_2294_MONOMER.
- H2O + 4-carboxylatomethylenebut-2-en-4-olide ⇌ H(+) + maleylacetate in the intracellular. 4-Carboxymethylenebut-2-en-4-olide lactonohydrolase (EC 3.1.1.45), encoded by Sphch_1776 or Sphch_2252 or MetaCyc_GJJA_3145_MONOMER or MetaCyc_GJJA_1734_MONOMER or MetaCyc_GJJA_1809_MONOMER or MetaCyc_GJJA_2294_MONOMER.
- 2 H(+) + maleylacetate ⇌ dioxygen + benzene-1,2,4-triol in the intracellular. Benzene-1,2,4-triol:oxygen 1,2-oxidoreductase (decyclizing) (EC 1.13.11.37), encoded by MetaCyc_GJJA_4112_MONOMER or MetaCyc_GJJA_2577_MONOMER.
- H(+) + benzene-1,2,4-triol + NAD(+) ⇌ 2 H(+) + NADH(2-) + 2-hydroxy-1,4-benzoquinone in the intracellular. 1,2,4-trihydroxybenzene:NAD oxidoreductase (EC 1.6.5.7), no gene assigned.
- 2 H(+) + 2-hydroxy-1,4-benzoquinone + Cl(-) ⇌ H(+) + 5-chlorohydroxyquinol in the intracellular. 5-Chloro-1,2,4-trihydroxybenzene chloride-lyase (EC 4.5.1.-), no gene assigned.
- H2O + Cl(-) + 5-chlorohydroxyquinol + 2 NAD(+) ⇌ H(+) + 2 NADH(2-) + 2,5-dichloro-p-quinol + dioxygen in the intracellular. R05446 (EC 1.14.13.-), encoded by Sphch_3438.
- H2O + glyoxylate + NAD(+) + 2,4,5-trichlorophenol ⇌ NADH(2-) + dioxygen + (2,4,5-trichlorophenoxy)acetate in the intracellular. R05418 (EC 1.14.13.-), no gene assigned.
- Cl(-) + maleylacetate + NAD(+) ⇌ NADH(2-) + 2-chloromaleylacetate in the intracellular. R05355 (EC 1.3.1.32), encoded by MetaCyc_GJJA_2578_MONOMER.
- H2O + cis-2-chloro-4-carboxylatomethylenebut-2-en-1,4-olide ⇌ H(+) + 2-chloromaleylacetate in the intracellular. R05511 (EC 3.1.1.45), encoded by Sphch_1776 or Sphch_2252.
- H2O + 2,6-dichloro-p-hydroquinone + dioxygen ⇌ 2 H(+) + 2-chloromaleylacetate + Cl(-) in the intracellular. R05408 (EC 1.13.11.-), encoded by Sphch_4024 or MetaCyc_GJJA_4091_MONOMER.
- H(+) + glycolate + Cl(-) ⇌ chloroacetate + H2O in the intracellular. Chloroacetic acid halidohydrolase (EC 3.8.1.10, 3.8.1.2, 3.8.1.3, 3.8.1.9), encoded by Sphch_2868.
- H(+) + glutathione disulfide(2-) + 2,6-dichloro-p-hydroquinone + Cl(-) ⇌ 2,3,6-trichlorohydroquinone + 2 glutathione in the intracellular. R05403 (EC 2.5.1.-), no gene assigned.
- H(+) + glutathione disulfide(2-) + Cl(-) + 2,3,6-trichlorohydroquinone ⇌ 2 glutathione + Tetrachlorohydroquinone in the intracellular. R05402 (EC 2.5.1.-), no gene assigned.
- H2O + Cl(-) + 2 NADP(+) + Tetrachlorohydroquinone ⇌ H(+) + pentachlorophenolate + dioxygen + 2 NADPH in the intracellular. Pentachlorophenol,NADPH:oxygen oxidoreductase (hydroxylating, dechloronating) (EC 1.14.13.50), encoded by MetaCyc_GJJA_3523_MONOMER.
- 2 H(+) + 2-chloro-cis,cis-muconate(2-) ⇌ 3-chlorocatechol + dioxygen in the intracellular. catechol:oxygen 1,2-oxidoreductase (EC 1.13.11.1), encoded by Sphch_2527.
- H(+) + 2,3,5-trichloro-cis,cis-muconate(2-) ⇌ dioxygen + 3,4,6-trichlorocatechol in the intracellular. catechol:oxygen 1,2-oxidoreductase (EC 1.13.11.1), encoded by Sphch_2527.
- CO(2) + H2O + succinate(2-) + 2,4-dichlorophenol + glyoxylate ⇌ 2-oxoglutarate + dioxygen + (2,4-dichlorophenoxy)acetate in the intracellular. 2,4-dichlorophenoxyacetate alpha-ketoglutarate dioxygenase (EC 1.14.11.-), encoded by Sphch_4066.
- dioxygen + 2 (4-chlorophenoxy)acetate ⇌ 2 4-chlorophenol + 2 glyoxylate in the intracellular. R05493 (EC 1.14.11.-), encoded by Sphch_4066.
- 2 H(+) + 3-chloro-cis,cis-muconate(2-) ⇌ 4-chlorocatechol + dioxygen in the intracellular. R04258 (EC 1.13.11.1), encoded by Sphch_2527.
- H(+) + tetrachloro-cis,cis-muconate(2-) ⇌ dioxygen + tetrachlorocatechol in the intracellular. tetrachlorocatechol:oxygen 1,2-oxidoreductase (EC 1.13.11.1), encoded by Sphch_2527.
- H2O + 3,5-dichlorocatechol + NADP(+) ⇌ H(+) + 2,4-dichlorophenol + dioxygen + NADPH in the intracellular. 2,4-dichlorophenol,NADPH:oxygen oxidoreductase(6-hydroxylating) (EC 1.14.13.20), encoded by MetaCyc_GJJA_4077_MONOMER or MetaCyc_GJJA_2581_MONOMER.
- H2O + 2,5-dichloro-trans-dienelactone ⇌ H(+) + 2,5-dichloro-4-oxohex-2-enedioate(2-) in the intracellular. 4-carboxymethylenebut-2-en-4-olide lactonohydrolase (EC 3.1.1.45), encoded by Sphch_1776 or Sphch_2252.
- H2O + protoanemonin ⇌ H(+) + cis-Acetylacrylate in the intracellular. Protoanemonin lactonohydrolase (EC 3.1.1.45), encoded by Sphch_1776 or Sphch_2252.
- H2O + 2,3,5-Trichlorodienelactone ⇌ H(+) + 2,3,5-trichloromaleylacetic acid in the intracellular. 2,3,5-trichlorodienelactone lactonohydrolase (EC 3.1.1.45), encoded by Sphch_1776 or Sphch_2252.
- H(+) + 3-chloro-cis,cis-muconate(2-) ⇌ (2-chloro-5-oxo-2,5-dihydro-2-furyl)acetate in the intracellular. 2-Chloro-2,5-dihydro-5-oxofuran-2-acetate lyase (decyclizing) (EC 5.5.1.7), encoded by MetaCyc_GJJA_4125_MONOMER.

Genes: Sphch_1776, Sphch_2252, MetaCyc_GJJA_3145_MONOMER, MetaCyc_GJJA_1734_MONOMER, MetaCyc_GJJA_1809_MONOMER, MetaCyc_GJJA_2294_MONOMER, Sphch_2527, Sphch_2868, Sphch_4066, Sphch_4024, MetaCyc_GJJA_4091_MONOMER, Sphch_3438, MetaCyc_GJJA_4077_MONOMER, MetaCyc_GJJA_2581_MONOMER, MetaCyc_GJJA_4112_MONOMER, MetaCyc_GJJA_2577_MONOMER, MetaCyc_GJJA_2578_MONOMER, MetaCyc_GJJA_3523_MONOMER, MetaCyc_GJJA_4125_MONOMER